Mycolic acid biosynthesis - Wolbachia endosymbiont of Spodoptera picta
KEGG pathway wes00074
Organism: Wolbachia endosymbiont of Spodoptera picta (Prokaryotes > Bacteria > Alphaproteobacteria > Wolbachia)
Projected from a reference pathway through KEGG orthologs, so not all of it need apply to this organism.
Class: Metabolism > Lipid metabolism

Reactions
* Malonyl-CoA + Acyl-carrier protein => Malonyl-[acyl-carrier protein]. Malonyl-CoA + Acyl-carrier protein <=> CoA + Malonyl-[acyl-carrier protein] (R01626, EC 2.3.1.39). Catalysed by [acyl-carrier-protein] S-malonyltransferase: fabD (JKF54_02020).
* Apo-[acyl-carrier protein] => Acyl-carrier protein. CoA + Apo-[acyl-carrier protein] <=> Adenosine 3',5'-bisphosphate + Acyl-carrier protein (R01625, EC 2.7.8.7). Catalysed by holo-[acyl-carrier protein] synthase: JKF54_00635.

Other genes on the map
* acpP (JKF54_03110): acyl carrier protein [K02078]
